Phenylalanine metabolism in Corynebacterium matruchotii NCTC10254
Subsystem of AGORA2 Corynebacterium matruchotii NCTC10254, a genome-scale metabolic model of Corynebacterium matruchotii NCTC10254, version 2.01. It holds 10 reactions and 11 genes.

1. 3-deoxy-D-arabino-heptulosonate 7-phosphate synthetase (DDPA), EC 4.1.2.15
   D-Erythrose 4-phosphate + H2O + Phosphoenolpyruvate → 2-Dehydro-3-deoxy-D-arabino-heptonate 7-phosphate + phosphate  (cytosol)
   Genes: unknown genes and DR045_RS04875

2. 3-dehydroquinate synthase (DHQS), EC 4.2.3.4
   2-Dehydro-3-deoxy-D-arabino-heptonate 7-phosphate → 3-Dehydroquinate + phosphate  (cytosol)
   Genes: DR045_RS08625

3. 3-dehydroquinate dehydratase, irreversible (DHQTi), EC 4.2.1.10
   3-Dehydroquinate → 3-Dehydroshikimate + H2O  (cytosol)
   Genes: DR045_RS08620

4. shikimate dehydrogenase (SHK3Dr), EC 1.1.1.25
   3-Dehydroshikimate + H+ + NADPH ⇌ NADP+ + Shikimate  (cytosol)
   Genes: DR045_RS08645 or DR045_RS11635

5. shikimate kinase (SHKK), EC 2.7.1.71
   ATP + Shikimate → ADP + H+ + Shikimate 5-phosphate  (cytosol)
   Genes: DR045_RS08630

6. 3-phosphoshikimate 1-carboxyvinyltransferase (PSCVT), EC 2.5.1.19
   Phosphoenolpyruvate + Shikimate 5-phosphate ⇌ 5-O-(1-Carboxyvinyl)-3-phosphoshikimate + phosphate  (cytosol)
   Genes: DR045_RS01065

7. chorismate synthase (CHORS), EC 4.2.3.5
   5-O-(1-Carboxyvinyl)-3-phosphoshikimate → chorismate + phosphate  (cytosol)
   Genes: DR045_RS08635

8. L-arogenate:2-oxoglutarate aminotransferase (LARGNAT), EC 2.6.1.57
   L-Arogenate + Oxaloacetate ⇌ L-aspartate + Prephenate  (cytosol)
   Genes: DR045_RS03330

9. prephenate dehydratase (PPNDH), EC 4.2.1.51
   H+ + Prephenate → CO2 + H2O + keto-phenylpyruvate  (cytosol)
   Genes: DR045_RS00280

10. Phenylalanine Transaminase (PHETA1), EC 2.6.1.1, 2.6.1.42, 2.6.1.5, 2.6.1.57, 2.6.1.58, 2.6.1.9
   2-Oxoglutarate + L-phenylalanine ⇌ L-glutamate + keto-phenylpyruvate  (cytosol)
   Genes: DR045_RS05260 and DR045_RS03330